One subsystem of KBase model GCF_000025945.1, a genome-scale metabolic model of Desulfotalea psychrophila LSv54: 18 reactions and 17 genes.
The model file names no subsystems; reactions are grouped by the subsystem or pathway that their identifiers have in BiGG, VMH, KEGG or MetaCyc, so a group may be only a fragment of its pathway.

reaction | equation | compartment | EC | gene rule | PMID
ATP:shikimate 3-phosphotransferase | ATP + Shikimate <-> ADP + H+ + 3-phosphoshikimate | cytosol | 2.7.1.71 | DP_RS04180 and DP_RS12650 | -
Phosphoenolpyruvate:3-phosphoshikimate 5-O-(1-carboxyvinyl)-transferase | Phosphoenolpyruvate + 3-phosphoshikimate <-> Phosphate + 5-O--1-Carboxyvinyl-3-phosphoshikimate | cytosol | 2.5.1.19 | DP_RS15240 | -
5-O-(1-Carboxyvinyl)-3-phosphoshikimate phosphate-lyase (chorismate-forming) | 5-O--1-Carboxyvinyl-3-phosphoshikimate -> Phosphate + Chorismate | cytosol | 4.2.3.5 | DP_RS15480 | -
Chorismate pyruvate-lyase (amino-accepting) | L-Glutamine + Chorismate -> Pyruvate + L-Glutamate + H+ + Anthranilate | cytosol | 4.1.3.27 | DP_RS08215 and DP_RS08220 | -
N-(5-Phospho-D-ribosyl)anthranilate:pyrophosphate phosphoribosyl-transferase | Anthranilate + PRPP -> PPi + H+ + N-5-phosphoribosyl-anthranilate | cytosol | 2.4.2.18 | DP_RS08225 | -
N-(5-Phospho-beta-D-ribosyl)anthranilate ketol-isomerase | N-5-phosphoribosyl-anthranilate <-> 1-(2-carboxyphenylamino)-1-deoxyribulose 5-phosphate | cytosol | 5.3.1.24 | DP_RS08235 | -
1-(2-Carboxyphenylamino)-1-deoxy-D-ribulose-5-phosphate carboxy-lyase(cyclizing) | H+ + 1-(2-carboxyphenylamino)-1-deoxyribulose 5-phosphate -> H2O + CO2 + Indoleglycerol phosphate | cytosol | 4.1.1.48 | DP_RS08230 | -
(1S,2R)-1-C-(indol-3-yl)glycerol 3-phosphate D-glyceraldehyde-3-phosphate-lyase | Indoleglycerol phosphate <-> Glyceraldehyde3-phosphate + indol | cytosol | 4.1.2.8, 4.2.1.20 | DP_RS08275 and DP_RS08280 | -
L-serine hydro-lyase (adding indole; L-tryptophan-forming) | L-Serine + indol -> H2O + L-Tryptophan | cytosol | 4.2.1.122, 4.2.1.20 | DP_RS08275 and DP_RS08280 | -
chorismate pyruvate-lyase (amino-accepting; anthranilate-forming) | NH3 + Chorismate -> H2O + Pyruvate + H+ + Anthranilate | cytosol | 4.1.3.27 | DP_RS08215 and DP_RS08220 | -
Chorismate pyruvatemutase | Chorismate -> Prephenate | cytosol | 5.4.99.5 | - | -
prephenate hydro-lyase (decarboxylating; phenylpyruvate-forming) | H+ + Prephenate -> H2O + CO2 + Phenylpyruvate | cytosol | 4.2.1.51, 4.2.1.91 | DP_RS11090 or DP_RS00435 | -
L-arogenate:2-oxoglutarate aminotransferase | Oxaloacetate + Pretyrosine <-> L-Aspartate + Prephenate | cytosol | 2.6.1.57, 2.6.1.78 | DP_RS14870 | -
Prephenate:NADP+ oxidoreductase(decarboxylating) | NADP + Prephenate -> NADPH + CO2 + p-hydroxyphenylpyruvate | cytosol | 1.3.1.13 | - | -
Shikimate:NADP+ 3-oxidoreductase | NADP + Shikimate <-> NADPH + H+ + 3-Dehydroshikimate | cytosol | 1.1.1.25, 1.1.1.282 | DP_RS15245 | -
Phosphoenolpyruvate:D-erythrose-4-phosphate C-(1-carboxyvinyl)transferase (phosphate hydrolysing, 2-carboxy-2-oxoethyl-forming) | H2O + Phosphoenolpyruvate + D-Erythrose4-phosphate -> Phosphate + DAHP | cytosol | 2.5.1.54, 4.1.2.15 | DP_RS03850 | -
2-Dehydro-3-deoxy-D-arabino-heptonate 7-phosphate phosphate-lyase (cyclyzing) | DAHP -> Phosphate + 5-Dehydroquinate | cytosol | 4.2.3.4 | - | -
3-Dehydroquinate hydro-lyase | 5-Dehydroquinate -> H2O + 3-Dehydroshikimate | cytosol | 4.2.1.10 | DP_RS15250 | -

Genes: DP_RS08275, DP_RS08280, DP_RS04180, DP_RS12650, DP_RS08215, DP_RS08220, DP_RS15245, DP_RS11090, DP_RS00435, DP_RS15480, DP_RS14870, DP_RS08235, DP_RS08225, DP_RS15240, DP_RS15250, DP_RS03850, DP_RS08230

Subsystem: Phenylalanine, tyrosine and tryptophan biosynthesis